2,4,6-trichlorophenol degradation in an organism or community that the file does not name
Subsystem of GCA_003315195.1 (dienerlab/2026_strain_course), a genome-scale metabolic model of an organism or community that the file does not name. It holds 3 reactions and 3 genes.

reaction | equation | compartment | EC | gene rule | PMID
rxn02141_c0: 3-oxoadipate:NAD+ oxidoreductase | H+ + NADH + Maleylacetate → NAD + 3-Oxoadipate | cytosol | 1.3.1.32 | QNRV01000001_1_62 or QNRV01000014_1_13 or QNRV01000023_1_28 | -
rxn02142_c0: 3-oxoadipate:NADP+ oxidoreductase | H+ + NADPH + Maleylacetate → NADP + 3-Oxoadipate | cytosol | 1.3.1.32 | QNRV01000001_1_62 or QNRV01000014_1_13 or QNRV01000023_1_28 | -
rxn16086_c0: maleylacetate reductase | H+ + NADH + 5-Methylmaleylacetate → NAD + 2-Methyl-3-oxoadipate | cytosol | 1.3.1.32 | QNRV01000001_1_62 or QNRV01000014_1_13 or QNRV01000023_1_28 | -

Genes: QNRV01000001_1_62, QNRV01000014_1_13, QNRV01000023_1_28